Fatty acid synthesis in Enterococcus faecium VAN 335
Subsystem of AGORA2 Enterococcus faecium VAN 335, a genome-scale metabolic model of Enterococcus faecium VAN 335, version 2.01. It holds 101 reactions and 6 genes.

- 2-methylpropionyl-ACP,isobutyryl-ACP + proton + Malonyl-[acyl-carrier protein] => 4-methyl-3-oxo-pentanoyl-ACP + acyl carrier protein + Carbon dioxide in the cytosol. 2-methylpropionyl-ACPmalonyl-[acyl-carrier-protein] C-acyltransferase (decarboxylating) (EC 2.3.1.41), encoded by SKW_RS10975 and SKW_RS10955.
- 4-methyl-3-oxo-pentanoyl-ACP + proton + Nicotinamide adenine dinucleotide phosphate - reduced <=> 4-methyl-3-hydroxy-pentanoyl-ACP + Nicotinamide adenine dinucleotide phosphate in the cytosol. 4-methyl-3-oxo-pentanoyl-ACPNADP+ oxidoreductase (EC 1.1.1.100), encoded by SKW_RS10970 or SKW_RS15340.
- 3-methylbutanoyl-ACP,isovaleryl-ACP + proton + Malonyl-[acyl-carrier protein] => 5-methyl-3-oxo-hexanoyl-ACP + acyl carrier protein + Carbon dioxide in the cytosol. 3-methylbutanoyl-ACPmalonyl-[acyl-carrier-protein] C-acyltransferase (decarboxylating) (EC 2.3.1.41), encoded by SKW_RS10955 and SKW_RS10975.
- 5-methyl-3-oxo-hexanoyl-ACP + proton + Nicotinamide adenine dinucleotide phosphate - reduced <=> 5-methyl-3-hydroxy-hexanoyl-ACP + Nicotinamide adenine dinucleotide phosphate in the cytosol. 5-methyl-3-oxo-hexanoyl-ACPNADP+ oxidoreductase (EC 1.1.1.100), encoded by SKW_RS10970 or SKW_RS15340.
- 5-methyl-3-hydroxy-hexanoyl-ACP => 5-methyl-trans-hex-2-enoyl-ACP + Water in the cytosol. 5-methyl-3-hydroxy-hexanoyl-ACP hydro-lyase (EC 4.2.1.59), no gene assigned.
- 5-methyl-trans-hex-2-enoyl-ACP + proton + Nicotinamide adenine dinucleotide - reduced => 5-methyl-hexanoyl-ACP + Nicotinamide adenine dinucleotide in the cytosol. 5-methyl-trans-hex-2-enoyl-ACPNAD+ oxidoreductase (A-specific) (EC 1.3.1.9), encoded by SKW_RS13985.
- 5-methyl-hexanoyl-ACP + proton + Malonyl-[acyl-carrier protein] => 7-methyl-3-oxo-octanoyl-ACP + acyl carrier protein + Carbon dioxide in the cytosol. 5-methyl-hexanoyl-ACPmalonyl-[acyl-carrier-protein] C-acyltransferase (decarboxylating) (EC 2.3.1.41), encoded by SKW_RS10975 and SKW_RS10955.
- 7-methyl-3-oxo-octanoyl-ACP + proton + Nicotinamide adenine dinucleotide phosphate - reduced <=> 7-methyl-3-hydroxy-octanoyl-ACP + Nicotinamide adenine dinucleotide phosphate in the cytosol. 7-methyl-3-oxo-octanoyl-ACPNADP+ oxidoreductase (EC 1.1.1.100), encoded by SKW_RS10970 or SKW_RS15340.
- 7-methyl-3-hydroxy-octanoyl-ACP => 7-methyl-trans-oct-2-enoyl-ACP + Water in the cytosol. 7-methyl-3-hydroxy-octanoyl-ACP hydro-lyase (EC 4.2.1.59), no gene assigned.
- 7-methyl-trans-oct-2-enoyl-ACP + proton + Nicotinamide adenine dinucleotide - reduced => 7-methyl-octanoyl-ACP + Nicotinamide adenine dinucleotide in the cytosol. 7-methyl-trans-oct-2-enoyl-ACPNAD+ oxidoreductase (A-specific) (EC 1.3.1.9), encoded by SKW_RS13985.
- 7-methyl-octanoyl-ACP + proton + Malonyl-[acyl-carrier protein] => 9-methyl-3-oxo-decanoyl-ACP + acyl carrier protein + Carbon dioxide in the cytosol. 7-methyl-octanoyl-ACPmalonyl-[acyl-carrier-protein] C-acyltransferase (decarboxylating) (EC 2.3.1.41), encoded by SKW_RS10975 and SKW_RS10955.
- 9-methyl-3-oxo-decanoyl-ACP + proton + Nicotinamide adenine dinucleotide phosphate - reduced <=> 9-methyl-3-hydroxy-decanoyl-ACP + Nicotinamide adenine dinucleotide phosphate in the cytosol. 9-methyl-3-oxo-decanoyl-ACPNADP+ oxidoreductase (EC 1.1.1.100), encoded by SKW_RS10970 or SKW_RS15340.
- 9-methyl-3-hydroxy-decanoyl-ACP => 9-methyl-trans-dec-2-enoyl-ACP + Water in the cytosol. 9-methyl-3-hydroxy-decanoyl-ACP hydro-lyase (EC 4.2.1.59), no gene assigned.
- 9-methyl-trans-dec-2-enoyl-ACP + proton + Nicotinamide adenine dinucleotide - reduced => 9-methyl-decanoyl-ACP + Nicotinamide adenine dinucleotide in the cytosol. 9-methyl-trans-dec-2-enoyl-ACPNAD+ oxidoreductase (A-specific) (EC 1.3.1.9), encoded by SKW_RS13985.
- 9-methyl-decanoyl-ACP + proton + Malonyl-[acyl-carrier protein] => 11-methyl-3-oxo-dodecanoyl-ACP + acyl carrier protein + Carbon dioxide in the cytosol. 9-methyl-decanoyl-ACPmalonyl-[acyl-carrier-protein] C-acyltransferase (decarboxylating) (EC 2.3.1.41), encoded by SKW_RS10955 and SKW_RS10975.
- 11-methyl-3-oxo-dodecanoyl-ACP + proton + Nicotinamide adenine dinucleotide phosphate - reduced <=> 11-methyl-3-hydroxy-dodecanoyl-ACP + Nicotinamide adenine dinucleotide phosphate in the cytosol. 11-methyl-3-oxo-dodecanoyl-ACPNADP+ oxidoreductase (EC 1.1.1.100), encoded by SKW_RS15340 or SKW_RS10970.
- 11-methyl-3-hydroxy-dodecanoyl-ACP => 11-methyl-trans-dodec-2-enoyl-ACP + Water in the cytosol. 11-methyl-3-hydroxy-dodecanoyl-ACP hydro-lyase (EC 4.2.1.59), no gene assigned.
- 11-methyl-trans-dodec-2-enoyl-ACP + proton + Nicotinamide adenine dinucleotide - reduced => 11-methyl-dodecanoyl-ACP + Nicotinamide adenine dinucleotide in the cytosol. 11-methyl-trans-dodec-2-enoyl-ACPNAD+ oxidoreductase (A-specific) (EC 1.3.1.9), encoded by SKW_RS13985.
- 11-methyl-dodecanoyl-ACP + proton + Malonyl-[acyl-carrier protein] => 13-methyl-3-oxo-tetra-decanoyl-ACP + acyl carrier protein + Carbon dioxide in the cytosol. 11-methyl-dodecanoyl-ACPmalonyl-[acyl-carrier-protein] C-acyltransferase (decarboxylating) (EC 2.3.1.41), encoded by SKW_RS10955 and SKW_RS10975.
- 13-methyl-3-oxo-tetra-decanoyl-ACP + proton + Nicotinamide adenine dinucleotide phosphate - reduced <=> 13-methyl-3-hydroxy-tetra-decanoyl-ACP + Nicotinamide adenine dinucleotide phosphate in the cytosol. 13-methyl-3-oxo-tetra-decanoyl-ACPNADP+ oxidoreductase (EC 1.1.1.100), encoded by SKW_RS10970 or SKW_RS15340.
- 13-methyl-3-hydroxy-tetra-decanoyl-ACP => 13-methyl-trans-tetra-dec-2-enoyl-ACP + Water in the cytosol. 13-methyl-3-hydroxy-tetra-decanoyl-ACP hydro-lyase (EC 4.2.1.59), no gene assigned.
- 13-methyl-trans-tetra-dec-2-enoyl-ACP + proton + Nicotinamide adenine dinucleotide - reduced => 13-methyl-tetra-decanoyl-ACP + Nicotinamide adenine dinucleotide in the cytosol. 13-methyl-trans-tetra-dec-2-enoyl-ACPNAD+ oxidoreductase (A-specific) (EC 1.3.1.9), encoded by SKW_RS13985.
- 13-methyl-tetra-decanoyl-ACP + proton + Malonyl-[acyl-carrier protein] => 15-methyl-3-oxo-hexa-decanoyl-ACP + acyl carrier protein + Carbon dioxide in the cytosol. 13-methyl-tetra-decanoyl-ACPmalonyl-[acyl-carrier-protein] C-acyltransferase (decarboxylating) (EC 2.3.1.41), encoded by SKW_RS10975 and SKW_RS10955.
- 15-methyl-3-oxo-hexa-decanoyl-ACP + proton + Nicotinamide adenine dinucleotide phosphate - reduced <=> 15-methyl-3-hydroxy-hexa-decanoyl-ACP + Nicotinamide adenine dinucleotide phosphate in the cytosol. 15-methyl-3-oxo-hexa-decanoyl-ACPNADP+ oxidoreductase (EC 1.1.1.100), encoded by SKW_RS15340 or SKW_RS10970.
- 15-methyl-3-hydroxy-hexa-decanoyl-ACP => 15-methyl-trans-hexa-dec-2-enoyl-ACP + Water in the cytosol. 15-methyl-3-hydroxy-hexa-decanoyl-ACP hydro-lyase (EC 4.2.1.59), no gene assigned.
- 15-methyl-trans-hexa-dec-2-enoyl-ACP + proton + Nicotinamide adenine dinucleotide - reduced => 15-methyl-hexa-decanoyl-ACP + Nicotinamide adenine dinucleotide in the cytosol. 15-methyl-trans-hexa-dec-2-enoyl-ACPNAD+ oxidoreductase (A-specific) (EC 1.3.1.9), encoded by SKW_RS13985.
- 2-methylbutanoyl-ACP,2-methylbutyryl-ACP + proton + Malonyl-[acyl-carrier protein] => 4-methyl-3-oxo-hexanoyl-ACP + acyl carrier protein + Carbon dioxide in the cytosol. 4-methyl-3-oxo-hexanoyl-ACPmalonyl-[acyl-carrier-protein] C-acyltransferase (decarboxylating) (EC 2.3.1.41), encoded by SKW_RS10955 and SKW_RS10975.
- 4-methyl-3-oxo-hexanoyl-ACP + proton + Nicotinamide adenine dinucleotide phosphate - reduced <=> 4-methyl-3-hydroxy-hexanoyl-ACP + Nicotinamide adenine dinucleotide phosphate in the cytosol. 4-methyl-3-oxo-hexanoyl-ACPNADP+ oxidoreductase (EC 1.1.1.100), encoded by SKW_RS15340 or SKW_RS10970.
- 4-methyl-3-hydroxy-hexanoyl-ACP => 4-methyl-trans-hex-2-enoyl-ACP + Water in the cytosol. 4-methyl-3-hydroxy-hexanoyl-ACP hydro-lyase (EC 4.2.1.59), no gene assigned.
- 4-methyl-trans-hex-2-enoyl-ACP + proton + Nicotinamide adenine dinucleotide - reduced => 4-methyl-hexanoyl-ACP + Nicotinamide adenine dinucleotide in the cytosol. 4-methyl-trans-hex-2-enoyl-ACPNAD+ oxidoreductase (A-specific) (EC 1.3.1.9), encoded by SKW_RS13985.
- 4-methyl-hexanoyl-ACP + proton + Malonyl-[acyl-carrier protein] => 6-methyl-3-oxo-octanoyl-ACP + acyl carrier protein + Carbon dioxide in the cytosol. 4-methyl-hexanoyl-ACPmalonyl-[acyl-carrier-protein] C-acyltransferase (decarboxylating) (EC 2.3.1.41), encoded by SKW_RS10975 and SKW_RS10955.
- 6-methyl-3-oxo-octanoyl-ACP + proton + Nicotinamide adenine dinucleotide phosphate - reduced <=> 6-methyl-3-hydroxy-octanoyl-ACP + Nicotinamide adenine dinucleotide phosphate in the cytosol. 6-methyl-3-oxo-octanoyl-ACPNADP+ oxidoreductase (EC 1.1.1.100), encoded by SKW_RS15340 or SKW_RS10970.
- 6-methyl-3-hydroxy-octanoyl-ACP => 6-methyl-trans-oct-2-enoyl-ACP + Water in the cytosol. 6-methyl-3-hydroxy-octanoyl-ACP hydro-lyase (EC 4.2.1.59), no gene assigned.
- 6-methyl-trans-oct-2-enoyl-ACP + proton + Nicotinamide adenine dinucleotide - reduced => 6-methyl-octanoyl-ACP + Nicotinamide adenine dinucleotide in the cytosol. 6-methyl-trans-oct-2-enoyl-ACPNAD+ oxidoreductase (A-specific) (EC 1.3.1.9), encoded by SKW_RS13985.
- 6-methyl-octanoyl-ACP + proton + Malonyl-[acyl-carrier protein] => 8-methyl-3-oxo-decanoyl-ACP + acyl carrier protein + Carbon dioxide in the cytosol. 6-methyl-octanoyl-ACPmalonyl-[acyl-carrier-protein] C-acyltransferase (decarboxylating) (EC 2.3.1.41), encoded by SKW_RS10975 and SKW_RS10955.
- 8-methyl-3-oxo-decanoyl-ACP + proton + Nicotinamide adenine dinucleotide phosphate - reduced <=> 8-methyl-3-hydroxy-decanoyl-ACP + Nicotinamide adenine dinucleotide phosphate in the cytosol. 8-methyl-3-oxo-decanoyl-ACPNADP+ oxidoreductase (EC 1.1.1.100), encoded by SKW_RS15340 or SKW_RS10970.
- 8-methyl-3-hydroxy-decanoyl-ACP => 8-methyl-trans-dec-2-enoyl-ACP + Water in the cytosol. 8-methyl-3-hydroxy-decanoyl-ACP hydro-lyase (EC 4.2.1.59), no gene assigned.
- 8-methyl-trans-dec-2-enoyl-ACP + proton + Nicotinamide adenine dinucleotide - reduced => 8-methyl-decanoyl-ACP + Nicotinamide adenine dinucleotide in the cytosol. 8-methyl-trans-dec-2-enoyl-ACPNAD+ oxidoreductase (A-specific) (EC 1.3.1.9), encoded by SKW_RS13985.
- 8-methyl-decanoyl-ACP + proton + Malonyl-[acyl-carrier protein] => 10-methyl-3-oxo-dodecanoyl-ACP + acyl carrier protein + Carbon dioxide in the cytosol. 8-methyl-decanoyl-ACPmalonyl-[acyl-carrier-protein] C-acyltransferase (decarboxylating) (EC 2.3.1.41), encoded by SKW_RS10975 and SKW_RS10955.
- 10-methyl-3-oxo-dodecanoyl-ACP + proton + Nicotinamide adenine dinucleotide phosphate - reduced <=> 10-methyl-3-hydroxy-dodecanoyl-ACP + Nicotinamide adenine dinucleotide phosphate in the cytosol. 10-methyl-3-oxo-dodecanoyl-ACPNADP+ oxidoreductase (EC 1.1.1.100), encoded by SKW_RS10970 or SKW_RS15340.
- 10-methyl-3-hydroxy-dodecanoyl-ACP => 10-methyl-trans-dodec-2-enoyl-ACP + Water in the cytosol. 10-methyl-3-hydroxy-dodecanoyl-ACP hydro-lyase (EC 4.2.1.59), no gene assigned.
- 10-methyl-trans-dodec-2-enoyl-ACP + proton + Nicotinamide adenine dinucleotide - reduced => 10-methyl-dodecanoyl-ACP + Nicotinamide adenine dinucleotide in the cytosol. 10-methyl-trans-dodec-2-enoyl-ACPNAD+ oxidoreductase (A-specific) (EC 1.3.1.9), encoded by SKW_RS13985.
- 10-methyl-dodecanoyl-ACP + proton + Malonyl-[acyl-carrier protein] => 12-methyl-3-oxo-tetra-decanoyl-ACP + acyl carrier protein + Carbon dioxide in the cytosol. 10-methyl-dodecanoyl-ACPmalonyl-[acyl-carrier-protein] C-acyltransferase (decarboxylating) (EC 2.3.1.41), encoded by SKW_RS10975 and SKW_RS10955.
- 12-methyl-3-oxo-tetra-decanoyl-ACP + proton + Nicotinamide adenine dinucleotide phosphate - reduced <=> 12-methyl-3-hydroxy-tetra-decanoyl-ACP + Nicotinamide adenine dinucleotide phosphate in the cytosol. 12-methyl-3-oxo-tetra-decanoyl-ACPNADP+ oxidoreductase (EC 1.1.1.100), encoded by SKW_RS15340 or SKW_RS10970.
- 12-methyl-3-hydroxy-tetra-decanoyl-ACP => 12-methyl-trans-tetra-dec-2-enoyl-ACP + Water in the cytosol. 12-methyl-3-hydroxy-tetra-decanoyl-ACP hydro-lyase (EC 4.2.1.59), no gene assigned.
- 12-methyl-trans-tetra-dec-2-enoyl-ACP + proton + Nicotinamide adenine dinucleotide - reduced => 12-methyl-tetra-decanoyl-ACP + Nicotinamide adenine dinucleotide in the cytosol. 12-methyl-trans-tetra-dec-2-enoyl-ACPNAD+ oxidoreductase (A-specific) (EC 1.3.1.9), encoded by SKW_RS13985.
- 12-methyl-tetra-decanoyl-ACP + proton + Malonyl-[acyl-carrier protein] => 14-methyl-3-oxo-hexa-decanoyl-ACP + acyl carrier protein + Carbon dioxide in the cytosol. 12-methyl-tetra-decanoyl-ACPmalonyl-[acyl-carrier-protein] C-acyltransferase (decarboxylating) (EC 2.3.1.41), encoded by SKW_RS10955 and SKW_RS10975.
- 14-methyl-3-oxo-hexa-decanoyl-ACP + proton + Nicotinamide adenine dinucleotide phosphate - reduced <=> 14-methyl-3-hydroxy-hexa-decanoyl-ACP + Nicotinamide adenine dinucleotide phosphate in the cytosol. 14-methyl-3-oxo-hexa-decanoyl-ACPNADP+ oxidoreductase (EC 1.1.1.100), encoded by SKW_RS15340 or SKW_RS10970.
- 14-methyl-3-hydroxy-hexa-decanoyl-ACP => 14-methyl-trans-hexa-dec-2-enoyl-ACP + Water in the cytosol. 14-methyl-3-hydroxy-hexa-decanoyl-ACP hydro-lyase (EC 4.2.1.59), no gene assigned.
- 14-methyl-trans-hexa-dec-2-enoyl-ACP + proton + Nicotinamide adenine dinucleotide - reduced => 14-methyl-hexa-decanoyl-ACP + Nicotinamide adenine dinucleotide in the cytosol. 14-methyl-trans-hexa-dec-2-enoyl-ACPNAD+ oxidoreductase (A-specific) (EC 1.3.1.9), encoded by SKW_RS13985.
- proton + Nicotinamide adenine dinucleotide - reduced + trans-Dec-2-enoyl-[acyl-carrier protein] => Decanoyl-ACP (n-C10:0ACP) + Nicotinamide adenine dinucleotide in the cytosol. enoyl-[acyl-carrier-protein] reductase (NADH) (n-C10:0) (EC 1.3.1.9), encoded by SKW_RS13985.
- Decanoyl-ACP (n-C10:0ACP) + proton + Malonyl-[acyl-carrier protein] => 3-Oxododecanoyl-[acyl-carrier protein] + acyl carrier protein + Carbon dioxide in the cytosol. 3-oxoacyl-[acyl-carrier-protein] synthase (n-C12:0) (EC 2.3.1.41), encoded by SKW_RS10975 and SKW_RS10955.
- 3-Oxododecanoyl-[acyl-carrier protein] + proton + Nicotinamide adenine dinucleotide phosphate - reduced <=> (R)-3-Hydroxydodecanoyl-[acyl-carrier protein] + Nicotinamide adenine dinucleotide phosphate in the cytosol. 3-oxoacyl-[acyl-carrier-protein] reductase (n-C12:0) (EC 1.1.1.100), encoded by SKW_RS10970 or SKW_RS15340.
- 10-methyl-trans-undec-2-enoyl-ACP + proton + Nicotinamide adenine dinucleotide - reduced => 10-methyl-undecanoyl-ACP + Nicotinamide adenine dinucleotide in the cytosol. 10-methyl-trans-undec-2-enoyl-ACPNAD+ oxidoreductase (A-specific) (EC 1.3.1.9), encoded by SKW_RS13985.
- 10-methyl-undecanoyl-ACP + proton + Malonyl-[acyl-carrier protein] => 12-methyl-3-oxo-tridecanoyl-ACP + acyl carrier protein + Carbon dioxide in the cytosol. 10-methyl-undecanoyl-ACPmalonyl-[acyl-carrier-protein] C-acyltransferase (decarboxylating) (EC 2.3.1.41), encoded by SKW_RS10975 and SKW_RS10955.
- 12-methyl-3-oxo-tridecanoyl-ACP + proton + Nicotinamide adenine dinucleotide phosphate - reduced <=> 12-methyl-3-hydroxy-tridecanoyl-ACP + Nicotinamide adenine dinucleotide phosphate in the cytosol. 12-methyl-3-oxo-tridecanoyl-ACPNADP+ oxidoreductase (EC 1.1.1.100), encoded by SKW_RS10970 or SKW_RS15340.
- proton + Nicotinamide adenine dinucleotide - reduced + trans-Dodec-2-enoyl-[acyl-carrier protein] => Dodecanoyl-ACP (n-C12:0ACP) + Nicotinamide adenine dinucleotide in the cytosol. enoyl-[acyl-carrier-protein] reductase (NADH) (n-C12:0) (EC 1.3.1.9), encoded by SKW_RS13985.
- Dodecanoyl-ACP (n-C12:0ACP) + proton + Malonyl-[acyl-carrier protein] => 3-Oxotetradecanoyl-[acyl-carrier protein] + acyl carrier protein + Carbon dioxide in the cytosol. 3-oxoacyl-[acyl-carrier-protein] synthase (n-C14:0) (EC 2.3.1.41), encoded by SKW_RS10955 and SKW_RS10975.
- 3-Oxotetradecanoyl-[acyl-carrier protein] + proton + Nicotinamide adenine dinucleotide phosphate - reduced <=> (R)-3-Hydroxytetradecanoyl-[acyl-carrier protein] + Nicotinamide adenine dinucleotide phosphate in the cytosol. 3-oxoacyl-[acyl-carrier-protein] reductase (n-C14:0) (EC 1.1.1.100), encoded by SKW_RS15340 or SKW_RS10970.
- 12-methyl-trans-tridec-2-enoyl-ACP + proton + Nicotinamide adenine dinucleotide - reduced => 12-methyl-tridecanoyl-ACP + Nicotinamide adenine dinucleotide in the cytosol. 12-methyl-trans-tridec-2-enoyl-ACPNAD+ oxidoreductase (A-specific) (EC 1.3.1.9), encoded by SKW_RS13985.
- 12-methyl-tridecanoyl-ACP + proton + Malonyl-[acyl-carrier protein] => 14-methyl-3-oxo-pentadecanoyl-ACP + acyl carrier protein + Carbon dioxide in the cytosol. 12-methyl-tridecanoyl-ACPmalonyl-[acyl-carrier-protein] C-acyltransferase (decarboxylating) (EC 2.3.1.41), encoded by SKW_RS10975 and SKW_RS10955.
- 14-methyl-3-oxo-pentadecanoyl-ACP + proton + Nicotinamide adenine dinucleotide phosphate - reduced <=> 14-methyl-3-hydroxy-pentadecanoyl-ACP + Nicotinamide adenine dinucleotide phosphate in the cytosol. 14-methyl-3-oxo-pentadecanoyl-ACPNADP+ oxidoreductase (EC 1.1.1.100), encoded by SKW_RS10970 or SKW_RS15340.
- proton + Nicotinamide adenine dinucleotide - reduced + trans-Tetradec-2-enoyl-[acyl-carrier protein] => Myristoyl-ACP (n-C14:0ACP) + Nicotinamide adenine dinucleotide in the cytosol. enoyl-[acyl-carrier-protein] reductase (NADH) (n-C14:0) (EC 1.3.1.9), encoded by SKW_RS13985.
- proton + Malonyl-[acyl-carrier protein] + Myristoyl-ACP (n-C14:0ACP) => 3-Oxohexadecanoyl-[acyl-carrier protein] + acyl carrier protein + Carbon dioxide in the cytosol. 3-oxoacyl-[acyl-carrier-protein] synthase (n-C16:0) (EC 2.3.1.41), encoded by SKW_RS10955 and SKW_RS10975.
- 3-Oxohexadecanoyl-[acyl-carrier protein] + proton + Nicotinamide adenine dinucleotide phosphate - reduced <=> R-3-hydroxypalmitoyl-[acyl-carrier protein] + Nicotinamide adenine dinucleotide phosphate in the cytosol. 3-oxoacyl-[acyl-carrier-protein] reductase (n-C16:0) (EC 1.1.1.100), encoded by SKW_RS10970 or SKW_RS15340.
- 14-methyl-trans-pentadec-2-enoyl-ACP + proton + Nicotinamide adenine dinucleotide - reduced => 14-methyl-pentadecanoyl-ACP + Nicotinamide adenine dinucleotide in the cytosol. 14-methyl-trans-pentadec-2-enoyl-ACPNAD+ oxidoreductase (A-specific) (EC 1.3.1.9), encoded by SKW_RS13985.
- proton + Nicotinamide adenine dinucleotide - reduced + trans-Hexadec-2-enoyl-[acyl-carrier protein] => Nicotinamide adenine dinucleotide + Palmitoyl-ACP (n-C16:0ACP) in the cytosol. enoyl-[acyl-carrier-protein] reductase (NADH) (n-C16:0) (EC 1.3.1.9), encoded by SKW_RS13985.
- proton + Malonyl-[acyl-carrier protein] + Palmitoyl-ACP (n-C16:0ACP) => 3-Oxooctadecanoyl-[acyl-carrier protein] + acyl carrier protein + Carbon dioxide in the cytosol. 3-oxoacyl-[acyl-carrier-protein] synthase (n-C18:0) (EC 2.3.1.41), encoded by SKW_RS10955 and SKW_RS10975.
- 3-Oxooctadecanoyl-[acyl-carrier protein] + proton + Nicotinamide adenine dinucleotide phosphate - reduced <=> (R)-3-Hydroxyoctadecanoyl-[acyl-carrier protein] + Nicotinamide adenine dinucleotide phosphate in the cytosol. 3-oxoacyl-[acyl-carrier-protein] reductase (n-C18:0) (EC 1.1.1.100), encoded by SKW_RS15340 or SKW_RS10970.
- proton + Nicotinamide adenine dinucleotide - reduced + trans-octadec-2-enoyl-[acyl-carrier protein] => Nicotinamide adenine dinucleotide + Octadecanoyl-ACP (n-C18:0ACP) in the cytosol. enoyl-[acyl-carrier-protein] reductase (NADH) (n-C18:0) (EC 1.3.1.9), encoded by SKW_RS13985.
- But-2-enoyl-[acyl-carrier protein] + proton + Nicotinamide adenine dinucleotide - reduced => Butyryl-ACP (n-C4:0ACP) + Nicotinamide adenine dinucleotide in the cytosol. enoyl-[acyl-carrier-protein] reductase (NADH) (n-C4:0) (EC 1.3.1.9), encoded by SKW_RS13985.
- Butyryl-ACP (n-C4:0ACP) + proton + Malonyl-[acyl-carrier protein] => 3-Oxohexanoyl-[acyl-carrier protein] + acyl carrier protein + Carbon dioxide in the cytosol. 3-oxoacyl-[acyl-carrier-protein] synthase (n-C6:0) (EC 2.3.1.41), encoded by SKW_RS10955 and SKW_RS10975.
- 3-Oxohexanoyl-[acyl-carrier protein] + proton + Nicotinamide adenine dinucleotide phosphate - reduced <=> (R)-3-Hydroxyhexanoyl-[acyl-carrier protein] + Nicotinamide adenine dinucleotide phosphate in the cytosol. 3-oxoacyl-[acyl-carrier-protein] reductase (n-C6:0) (EC 1.1.1.100), encoded by SKW_RS15340 or SKW_RS10970.
- 4-methyl-trans-pent-2-enoyl-ACP + proton + Nicotinamide adenine dinucleotide - reduced => 4-methyl-pentanoyl-ACP + Nicotinamide adenine dinucleotide in the cytosol. 4-methyl-trans-pent-2-enoyl-ACPNAD+ oxidoreductase (A-specific) (EC 1.3.1.9), encoded by SKW_RS13985.
- 4-methyl-pentanoyl-ACP + proton + Malonyl-[acyl-carrier protein] => 6-methyl-3-oxo-heptanoyl-ACP + acyl carrier protein + Carbon dioxide in the cytosol. 4-methyl-pentanoyl-ACPmalonyl-[acyl-carrier-protein] C-acyltransferase (decarboxylating) (EC 2.3.1.41), encoded by SKW_RS10955 and SKW_RS10975.
- 6-methyl-3-oxo-heptanoyl-ACP + proton + Nicotinamide adenine dinucleotide phosphate - reduced <=> 6-methyl-3-hydroxy-heptanoyl-ACP + Nicotinamide adenine dinucleotide phosphate in the cytosol. 6-methyl-3-oxo-heptanoyl-ACPNADP+ oxidoreductase (EC 1.1.1.100), encoded by SKW_RS15340 or SKW_RS10970.
- proton + Nicotinamide adenine dinucleotide - reduced + trans-Hex-2-enoyl-[acyl-carrier protein] => Hexanoyl-ACP (n-C6:0ACP) + Nicotinamide adenine dinucleotide in the cytosol. enoyl-[acyl-carrier-protein] reductase (NADH) (n-C6:0) (EC 1.3.1.9), encoded by SKW_RS13985.
- proton + Hexanoyl-ACP (n-C6:0ACP) + Malonyl-[acyl-carrier protein] => 3-Oxooctanoyl-[acyl-carrier protein] + acyl carrier protein + Carbon dioxide in the cytosol. 3-oxoacyl-[acyl-carrier-protein] synthase (n-C8:0) (EC 2.3.1.41), encoded by SKW_RS10975 and SKW_RS10955.
- 3-Oxooctanoyl-[acyl-carrier protein] + proton + Nicotinamide adenine dinucleotide phosphate - reduced <=> (R)-3-Hydroxyoctanoyl-[acyl-carrier protein] + Nicotinamide adenine dinucleotide phosphate in the cytosol. 3-oxoacyl-[acyl-carrier-protein] reductase (n-C8:0) (EC 1.1.1.100), encoded by SKW_RS15340 or SKW_RS10970.
- 6-methyl-trans-hept-2-enoyl-ACP + proton + Nicotinamide adenine dinucleotide - reduced => 6-methyl-heptanoyl-ACP + Nicotinamide adenine dinucleotide in the cytosol. 6-methyl-trans-hept-2-enoyl-ACPNAD+ oxidoreductase (A-specific) (EC 1.3.1.9), encoded by SKW_RS13985.
- 6-methyl-heptanoyl-ACP + proton + Malonyl-[acyl-carrier protein] => 8-methyl-3-oxo-nonanoyl-ACP + acyl carrier protein + Carbon dioxide in the cytosol. 6-methyl-heptanoyl-ACPmalonyl-[acyl-carrier-protein] C-acyltransferase (decarboxylating) (EC 2.3.1.41), encoded by SKW_RS10975 and SKW_RS10955.
- 8-methyl-3-oxo-nonanoyl-ACP + proton + Nicotinamide adenine dinucleotide phosphate - reduced <=> 8-methyl-3-hydroxy-nonanoyl-ACP + Nicotinamide adenine dinucleotide phosphate in the cytosol. 8-methyl-3-oxo-nonanoyl-ACPNADP+ oxidoreductase (EC 1.1.1.100), encoded by SKW_RS10970 or SKW_RS15340.
- proton + Nicotinamide adenine dinucleotide - reduced + trans-Oct-2-enoyl-[acyl-carrier protein] => Nicotinamide adenine dinucleotide + Octanoyl-ACP (n-C8:0ACP) in the cytosol. enoyl-[acyl-carrier-protein] reductase (NADH) (n-C8:0) (EC 1.3.1.9), encoded by SKW_RS13985.
- proton + Malonyl-[acyl-carrier protein] + Octanoyl-ACP (n-C8:0ACP) => 3-Oxodecanoyl-[acyl-carrier protein] + acyl carrier protein + Carbon dioxide in the cytosol. 3-oxoacyl-[acyl-carrier-protein] synthase (n-C10:0) (EC 2.3.1.41), encoded by SKW_RS10955 and SKW_RS10975.
- 3-Oxodecanoyl-[acyl-carrier protein] + proton + Nicotinamide adenine dinucleotide phosphate - reduced <=> (R)-3-Hydroxydecanoyl-[acyl-carrier protein] + Nicotinamide adenine dinucleotide phosphate in the cytosol. 3-oxoacyl-[acyl-carrier-protein] reductase (n-C10:0) (EC 1.1.1.100), encoded by SKW_RS15340 or SKW_RS10970.
- 8-methyl-trans-non-2-enoyl-ACP + proton + Nicotinamide adenine dinucleotide - reduced => 8-methyl-nonanoyl-ACP + Nicotinamide adenine dinucleotide in the cytosol. 8-methyl-trans-non-2-enoyl-ACPNAD+ oxidoreductase (A-specific) (EC 1.3.1.9), encoded by SKW_RS13985.
- 8-methyl-nonanoyl-ACP + proton + Malonyl-[acyl-carrier protein] => 10-methyl-3-oxo-undecanoyl-ACP + acyl carrier protein + Carbon dioxide in the cytosol. 8-methyl-nonanoyl-ACPmalonyl-[acyl-carrier-protein] C-acyltransferase (decarboxylating) (EC 2.3.1.41), encoded by SKW_RS10955 and SKW_RS10975.
- 10-methyl-3-oxo-undecanoyl-ACP + proton + Nicotinamide adenine dinucleotide phosphate - reduced <=> 10-methyl-3-hydroxy-undecanoyl-ACP + Nicotinamide adenine dinucleotide phosphate in the cytosol. 10-methyl-3-oxo-undecanoyl-ACPNADP+ oxidoreductase (EC 1.1.1.100), encoded by SKW_RS15340 or SKW_RS10970.
- ATP + Coenzyme A + tetradecanoate (n-C14:0) => AMP + Diphosphate + Tetradecanoyl-CoA (n-C14:0CoA) in the cytosol. Fatty-Acid- Coenzyme A Ligase (Tetradecanoate) (EC 6.2.1.3), encoded by SKW_RS13445.
- ATP + Coenzyme A + Hexadecanoate (n-C16:0) => AMP + Palmitoyl-CoA (n-C16:0CoA) + Diphosphate in the cytosol. C160 Fatty Acid Activation (EC 6.2.1.3), encoded by SKW_RS13445.
- ATP + Coenzyme A + Hexadecenoate (n-C16:1) <=> AMP + Hexadecenoyl-CoA (n-C16:1CoA) + Diphosphate in the cytosol. Fatty-Acid- Coenzyme A Ligase (Hexadecenoate), encoded by SKW_RS13445.
- ATP + Coenzyme A + octadecanoate (n-C18:0) => AMP + Diphosphate + Stearoyl-CoA (n-C18:0CoA) in the cytosol. C180 Fatty Acid Activation (EC 6.2.1.3), encoded by SKW_RS13445.
- ATP + Coenzyme A + octadecenoate (n-C18:1) => AMP + Octadecenoyl-CoA (n-C18:1CoA) + Diphosphate in the cytosol. C181 Fatty Acid Activation (EC 6.2.1.3), encoded by SKW_RS13445.
- ATP + Coenzyme A + Fatty acid (Anteiso-C15:0) <=> fa4coa,Anteiso-C15:0 CoA Anteisopentadecanoyl-CoA + AMP + Diphosphate in the cytosol. fatty-acid--CoA ligase (ANTEISO15) (EC 6.2.1.3), encoded by SKW_RS13445.
- ATP + Coenzyme A + Fatty acid (Anteiso-C17:0) <=> fa12coa,Anteiso-C17:0 CoA Anteisoheptadecanoyl-CoA + AMP + Diphosphate in the cytosol. fatty-acid--CoA ligase (ANTEISO17) (EC 6.2.1.3), encoded by SKW_RS13445.
- ATP + Coenzyme A + Fatty acid (Iso-C14:0) <=> AMP + fa1coa,Iso-C14:0 CoA Isotetradecanoyl-CoA + Diphosphate in the cytosol. fatty-acid--CoA ligase (ISO14) (EC 6.2.1.3), encoded by SKW_RS13445.
- ATP + Coenzyme A + Fatty acid (Iso-C15:0) <=> AMP + fa3coa,Iso-C15:0 CoA Isopentadecanoyl-CoA + Diphosphate in the cytosol. fatty-acid--CoA ligase (ISO15) (EC 6.2.1.3), encoded by SKW_RS13445.
- ATP + Coenzyme A + Fatty acid (iso-C16:0) <=> AMP + fa6coa,Iso-C16:0 CoA Isohexadecanoyl-CoA + Diphosphate in the cytosol. fatty-acid--CoA ligase (ISO16) (EC 6.2.1.3), encoded by SKW_RS13445.
- ATP + Coenzyme A + Fatty acid (Iso-C17:0) <=> AMP + fa11coa, Iso-C17:0 CoA Isoheptadecanoyl-CoA + Diphosphate in the cytosol. fatty-acid--CoA ligase (ISO17) (EC 6.2.1.3), encoded by SKW_RS13445.
- Acetyl-ACP + proton + Malonyl-[acyl-carrier protein] => acyl carrier protein + Acetoacetyl-ACP + Carbon dioxide in the cytosol. beta-ketoacyl-ACP synthase (EC 2.3.1.41), encoded by SKW_RS10975 and SKW_RS10955.
- Acetoacetyl-ACP + proton + Nicotinamide adenine dinucleotide phosphate - reduced <=> (3R)-3-Hydroxyacyl-[acyl-carrier protein] + Nicotinamide adenine dinucleotide phosphate in the cytosol. 3-oxoacyl-[acyl-carrier-protein] reductase (n-C4:0) (EC 1.1.1.100), encoded by SKW_RS15340 or SKW_RS10970.